Pathway: Riboflavin metabolism - Acinetobacter baumannii D1279779
KEGG pathway abad00740
Organism: Acinetobacter baumannii D1279779 (Prokaryotes > Bacteria > other Gammaproteobacteria > Acinetobacter)
The steps and any description are KEGG's general ones. This genome's genes are matched to them by orthology.
Class: Metabolism > Metabolism of cofactors and vitamins

## Riboflavin biosynthesis, plants and bacteria, GTP => riboflavin/FMN/FAD (module M00125, partly present)
Step 1: GTP => 2,5-Diamino-6-(5-phospho-D-ribosylamino)pyrimidin-4(3H)-one. GTP + 4 H2O <=> Formate + 2,5-Diamino-6-(5-phospho-D-ribosylamino)pyrimidin-4(3H)-one + 2 Orthophosphate (R00425, EC 3.5.4.25). Catalysed by GTP cyclohydrolase II: ribA (ABD1_29940); 3,4-dihydroxy 2-butanone 4-phosphate synthase / GTP cyclohydrolase II: ribB_A (ABD1_32900).
Step 2: 2,5-Diamino-6-(5-phospho-D-ribosylamino)pyrimidin-4(3H)-one => 5-Amino-6-(5'-phosphoribosylamino)uracil. 2,5-Diamino-6-(5-phospho-D-ribosylamino)pyrimidin-4(3H)-one + H2O <=> 5-Amino-6-(5'-phosphoribosylamino)uracil + Ammonia (R03459, EC 3.5.4.26). Catalysed by diaminohydroxyphosphoribosylaminopyrimidine deaminase / 5-amino-6-(5-phosphoribosylamino)uracil reductase: ribD (ABD1_02070).
Step 3: 5-Amino-6-(5'-phosphoribosylamino)uracil => 5-Amino-6-(5'-phospho-D-ribitylamino)uracil. 5-Amino-6-(5'-phospho-D-ribitylamino)uracil + NADP+ <=> 5-Amino-6-(5'-phosphoribosylamino)uracil + NADPH + H+ (R03458, EC 1.1.1.193). Catalysed by diaminohydroxyphosphoribosylaminopyrimidine deaminase / 5-amino-6-(5-phosphoribosylamino)uracil reductase: ribD.
Step 4: 5-Amino-6-(5'-phospho-D-ribitylamino)uracil => 5-Amino-6-(1-D-ribitylamino)uracil. Reaction R07280. No gene is listed for this step.
Step 5: New starting compound: D-Ribulose 5-phosphate => L-3,4-Dihydroxybutan-2-one 4-phosphate. D-Ribulose 5-phosphate <=> L-3,4-Dihydroxybutan-2-one 4-phosphate + Formate (R07281, EC 4.1.99.12). Catalysed by 3,4-dihydroxy 2-butanone 4-phosphate synthase: ribB (ABD1_07790); 3,4-dihydroxy 2-butanone 4-phosphate synthase / GTP cyclohydrolase II: ribB_A.
Step 6: 5-Amino-6-(1-D-ribitylamino)uracil + L-3,4-Dihydroxybutan-2-one 4-phosphate => 6,7-Dimethyl-8-(D-ribityl)lumazine. 5-Amino-6-(1-D-ribitylamino)uracil + L-3,4-Dihydroxybutan-2-one 4-phosphate <=> 6,7-Dimethyl-8-(D-ribityl)lumazine + 2 H2O + Orthophosphate (R04457, EC 2.5.1.78). Catalysed by 6,7-dimethyl-8-ribityllumazine synthase: ribH (ABD1_32910).
Step 7: 6,7-Dimethyl-8-(D-ribityl)lumazine => Riboflavin. 2 6,7-Dimethyl-8-(D-ribityl)lumazine <=> Riboflavin + 5-Amino-6-(1-D-ribitylamino)uracil (R00066, EC 2.5.1.9). Catalysed by riboflavin synthase: ribC (ABD1_02090).
Step 8: Riboflavin => FMN. ATP + Riboflavin <=> ADP + FMN (R00549, EC 2.7.1.26). Catalysed by riboflavin kinase / FMN adenylyltransferase: ribF (ABD1_00200).
Step 9: FMN => FAD. ATP + FMN <=> Diphosphate + FAD (R00161, EC 2.7.7.2). Catalysed by riboflavin kinase / FMN adenylyltransferase: ribF.

## Further reactions
  FMN => Reduced FMN. Reduced FMN + NAD+ <=> FMN + NADH + H+ (R05705, EC 1.5.1.36). Catalysed by 4-hydroxyphenylacetate 3-hydroxylase, reductase component: ABD1_18790.
  FMN => Reduced FMN. Reduced FMN + NADP+ <=> FMN + NADPH + H+ (R05706, EC 1.5.1.38). Catalysed by FMN reductase: msuE (ABD1_32000).
  Riboflavin => Reduced riboflavin. Reduced riboflavin + NAD+ <=> Riboflavin + NADH + H+ (R09750, EC 1.5.1.36). Catalysed by 4-hydroxyphenylacetate 3-hydroxylase, reductase component: ABD1_18790.
  FAD => FADH2. FADH2 + NAD+ <=> FAD + NADH + H+ (R09748, EC 1.5.1.36). Catalysed by 4-hydroxyphenylacetate 3-hydroxylase, reductase component: ABD1_18790.
  Dimethylallyl diphosphate => Dimethylallyl phosphate. Dimethylallyl diphosphate + H2O <=> Dimethylallyl phosphate + Orthophosphate (R12896, EC 3.6.1.-). Catalysed by ADP-ribose diphosphatase: aspP (ABD1_02340).
  Prenol => Dimethylallyl phosphate. Prenol + ATP <=> Dimethylallyl phosphate + ADP (R12897, EC 2.7.1.-). Catalysed by hydroxyethylthiazole kinase: thiM (ABD1_20960).
